# Biosynthesis of cofactors - Paenibacillus tianjinensis (part 1 of 2)
KEGG pathway ptj01240
Organism: Paenibacillus tianjinensis (Prokaryotes > Bacteria > Bacilli > Paenibacillus)
The steps and any description are KEGG's general ones. This genome's genes are matched to them by orthology.
Class: Pathway map

Cobalamin biosynthesis, cobyrinate a,c-diamide => cobalamin (module M00122, complete in this genome)
(1) Cob(II)yrinate a,c diamide => Adenosyl cobyrinate a,c diamide. 2 ATP + 2 Cob(II)yrinate a,c diamide + [Reduced NADPH---hemoprotein reductase] <=> 2 Triphosphate + 2 Adenosyl cobyrinate a,c diamide + [Oxidized NADPH---hemoprotein reductase] (R12184, EC 2.5.1.17). Catalysed by cob(I)alamin adenosyltransferase: JRJ22_07790.
(2) Adenosyl cobyrinate a,c diamide => Adenosyl cobyrinate hexaamide. Adenosyl cobyrinate a,c diamide + 4 L-Glutamine + 4 ATP + 4 H2O <=> Adenosyl cobyrinate hexaamide + 4 L-Glutamate + 4 Orthophosphate + 4 ADP (R05225, EC 6.3.5.10). Catalysed by adenosylcobyric acid synthase: JRJ22_05395.
(3) Adenosyl cobyrinate hexaamide => Adenosyl cobinamide. ATP + Adenosyl cobyrinate hexaamide + (R)-1-Aminopropan-2-ol <=> ADP + Orthophosphate + Adenosyl cobinamide (R07302, EC 6.3.1.10). Catalysed by adenosylcobinamide-phosphate synthase: cobD (JRJ22_05330).
(4) Adenosyl cobinamide => Adenosyl cobinamide phosphate. Adenosyl cobinamide + ATP <=> Adenosyl cobinamide phosphate + ADP (R05221, EC 2.7.1.156). Catalysed by adenosylcobinamide kinase / adenosylcobinamide-phosphate guanylyltransferase: cobU (JRJ22_05385). Alternatively: Adenosyl cobinamide + GTP <=> Adenosyl cobinamide phosphate + GDP (R06558, EC 2.7.1.156). Catalysed by adenosylcobinamide kinase / adenosylcobinamide-phosphate guanylyltransferase: cobU.
- Alternative to steps 3-4: Adenosyl cobyrinate hexaamide => Adenosyl cobinamide phosphate. Adenosyl cobyrinate hexaamide + D-1-Aminopropan-2-ol O-phosphate + ATP <=> Adenosyl cobinamide phosphate + ADP + Orthophosphate (R06529, EC 6.3.1.10). Catalysed by adenosylcobinamide-phosphate synthase: cobD.
(5) Adenosyl cobinamide phosphate => Adenosine-GDP-cobinamide. Adenosyl cobinamide phosphate + GTP <=> Adenosine-GDP-cobinamide + Diphosphate (R05222, EC 2.7.7.62). Catalysed by adenosylcobinamide kinase / adenosylcobinamide-phosphate guanylyltransferase: cobU.
(6) New starting compound: Dimethylbenzimidazole => N1-(5-Phospho-alpha-D-ribosyl)-5,6-dimethylbenzimidazole. Nicotinate D-ribonucleotide + Dimethylbenzimidazole <=> Nicotinate + N1-(5-Phospho-alpha-D-ribosyl)-5,6-dimethylbenzimidazole + H+ (R04148, EC 2.4.2.21). Catalysed by nicotinate-nucleotide--dimethylbenzimidazole phosphoribosyltransferase: cobT (JRJ22_05380).
(7) N1-(5-Phospho-alpha-D-ribosyl)-5,6-dimethylbenzimidazole => alpha-Ribazole. N1-(5-Phospho-alpha-D-ribosyl)-5,6-dimethylbenzimidazole + H2O <=> alpha-Ribazole + Orthophosphate (R04594, EC 3.1.3.73). Catalysed by alpha-ribazole phosphatase: JRJ22_05335.
(8) Adenosine-GDP-cobinamide + alpha-Ribazole => Cobamide coenzyme. Cobamide coenzyme + GMP <=> Adenosine-GDP-cobinamide + alpha-Ribazole (R05223, EC 2.7.8.26). Catalysed by adenosylcobinamide-GDP ribazoletransferase: cobS (JRJ22_05390).

Riboflavin biosynthesis, plants and bacteria, GTP => riboflavin/FMN/FAD (module M00125, complete in this genome)
(1) GTP => 2,5-Diamino-6-(5-phospho-D-ribosylamino)pyrimidin-4(3H)-one. GTP + 4 H2O <=> Formate + 2,5-Diamino-6-(5-phospho-D-ribosylamino)pyrimidin-4(3H)-one + 2 Orthophosphate (R00425, EC 3.5.4.25). Catalysed by GTP cyclohydrolase II: JRJ22_12175; 3,4-dihydroxy 2-butanone 4-phosphate synthase / GTP cyclohydrolase II: JRJ22_18430.
(2) 2,5-Diamino-6-(5-phospho-D-ribosylamino)pyrimidin-4(3H)-one => 5-Amino-6-(5'-phosphoribosylamino)uracil. 2,5-Diamino-6-(5-phospho-D-ribosylamino)pyrimidin-4(3H)-one + H2O <=> 5-Amino-6-(5'-phosphoribosylamino)uracil + Ammonia (R03459, EC 3.5.4.26). Catalysed by diaminohydroxyphosphoribosylaminopyrimidine deaminase / 5-amino-6-(5-phosphoribosylamino)uracil reductase: ribD (JRJ22_18440).
(3) 5-Amino-6-(5'-phosphoribosylamino)uracil => 5-Amino-6-(5'-phospho-D-ribitylamino)uracil. 5-Amino-6-(5'-phospho-D-ribitylamino)uracil + NADP+ <=> 5-Amino-6-(5'-phosphoribosylamino)uracil + NADPH + H+ (R03458, EC 1.1.1.193). Catalysed by diaminohydroxyphosphoribosylaminopyrimidine deaminase / 5-amino-6-(5-phosphoribosylamino)uracil reductase: ribD.
(4) 5-Amino-6-(5'-phospho-D-ribitylamino)uracil => 5-Amino-6-(1-D-ribitylamino)uracil. 5-Amino-6-(5'-phospho-D-ribitylamino)uracil + H2O <=> 5-Amino-6-(1-D-ribitylamino)uracil + Orthophosphate (R07280, EC 3.1.3.104). Catalysed by FMN hydrolase / 5-amino-6-(5-phospho-D-ribitylamino)uracil phosphatase: JRJ22_10295; 5-amino-6-(5-phospho-D-ribitylamino)uracil phosphatase: JRJ22_24350.
(5) New starting compound: D-Ribulose 5-phosphate => L-3,4-Dihydroxybutan-2-one 4-phosphate. D-Ribulose 5-phosphate <=> L-3,4-Dihydroxybutan-2-one 4-phosphate + Formate (R07281, EC 4.1.99.12). Catalysed by 3,4-dihydroxy 2-butanone 4-phosphate synthase / GTP cyclohydrolase II: JRJ22_18430.
(6) 5-Amino-6-(1-D-ribitylamino)uracil + L-3,4-Dihydroxybutan-2-one 4-phosphate => 6,7-Dimethyl-8-(D-ribityl)lumazine. 5-Amino-6-(1-D-ribitylamino)uracil + L-3,4-Dihydroxybutan-2-one 4-phosphate <=> 6,7-Dimethyl-8-(D-ribityl)lumazine + 2 H2O + Orthophosphate (R04457, EC 2.5.1.78). Catalysed by 6,7-dimethyl-8-ribityllumazine synthase: JRJ22_18425.
(7) 6,7-Dimethyl-8-(D-ribityl)lumazine => Riboflavin. 2 6,7-Dimethyl-8-(D-ribityl)lumazine <=> Riboflavin + 5-Amino-6-(1-D-ribitylamino)uracil (R00066, EC 2.5.1.9). Catalysed by riboflavin synthase: JRJ22_18435.
(8) Riboflavin => FMN. ATP + Riboflavin <=> ADP + FMN (R00549, EC 2.7.1.26). Catalysed by riboflavin kinase / FMN adenylyltransferase: JRJ22_16465.
(9) FMN => FAD. ATP + FMN <=> Diphosphate + FAD (R00161, EC 2.7.7.2). Catalysed by riboflavin kinase / FMN adenylyltransferase: JRJ22_16465.

Heme biosynthesis, bacteria, glutamyl-tRNA => coproporphyrin III => heme (module M00926, complete in this genome)
(1) L-Glutamyl-tRNA(Glu) => (S)-4-Amino-5-oxopentanoate. L-Glutamyl-tRNA(Glu) + NADPH + H+ <=> (S)-4-Amino-5-oxopentanoate + tRNA(Glu) + NADP+ (R04109, EC 1.2.1.70). Catalysed by glutamyl-tRNA reductase: JRJ22_23195.
(2) (S)-4-Amino-5-oxopentanoate => 5-Aminolevulinate. 5-Aminolevulinate <=> (S)-4-Amino-5-oxopentanoate (R02272, EC 5.4.3.8). Catalysed by glutamate-1-semialdehyde 2,1-aminomutase: JRJ22_02425, hemL (JRJ22_23165).
(3) 5-Aminolevulinate => Porphobilinogen. 2 5-Aminolevulinate <=> Porphobilinogen + 2 H2O (R00036, EC 4.2.1.24). Catalysed by porphobilinogen synthase: hemB (JRJ22_23170).
(4) Porphobilinogen => Hydroxymethylbilane. 4 Porphobilinogen + H2O <=> Hydroxymethylbilane + 4 Ammonia (R00084, EC 2.5.1.61). Catalysed by hydroxymethylbilane synthase: hemC (JRJ22_23180).
(5) Hydroxymethylbilane => Uroporphyrinogen III. Hydroxymethylbilane <=> Uroporphyrinogen III + H2O (R03165, EC 4.2.1.75). Catalysed by uroporphyrinogen-III synthase: JRJ22_27400; uroporphyrinogen III methyltransferase / synthase: cobA (JRJ22_23175).
(6) Uroporphyrinogen III => Coproporphyrinogen III. Uroporphyrinogen III <=> Coproporphyrinogen III + 4 CO2 (R03197, EC 4.1.1.37). Catalysed by uroporphyrinogen decarboxylase: hemE (JRJ22_09570).
(7) Coproporphyrinogen III => Coproporphyrin III. Coproporphyrinogen III + 3 Oxygen <=> Coproporphyrin III + 3 Hydrogen peroxide (R04178, EC 1.3.3.15). Catalysed by protoporphyrinogen/coproporphyrinogen III oxidase: hemG (JRJ22_09580).
(8) Coproporphyrin III => Fe-coproporphyrin III. Fe-coproporphyrin III + 2 H+ <=> Coproporphyrin III + Fe2+ (R11329, EC 4.99.1.9). Catalysed by protoporphyrin/coproporphyrin ferrochelatase: JRJ22_09575.
(9) Fe-coproporphyrin III => Heme. Fe-coproporphyrin III + 2 Hydrogen peroxide <=> Heme + 2 CO2 + 4 H2O (R11522, EC 1.3.98.5). Catalysed by hydrogen peroxide-dependent heme synthase: JRJ22_24230.

Siroheme biosynthesis, glutamyl-tRNA => siroheme (module M00846, complete in this genome)
(1) L-Glutamyl-tRNA(Glu) => (S)-4-Amino-5-oxopentanoate. Reaction R04109 (JRJ22_23195), as in step 1 of module M00926.
(2) (S)-4-Amino-5-oxopentanoate => 5-Aminolevulinate. Reaction R02272 (JRJ22_02425, hemL), as in step 2 of module M00926.
(3) 5-Aminolevulinate => Porphobilinogen. Reaction R00036 (hemB), as in step 3 of module M00926.
(4) Porphobilinogen => Hydroxymethylbilane. Reaction R00084 (hemC), as in step 4 of module M00926.
(5) Hydroxymethylbilane => Uroporphyrinogen III. Reaction R03165 (JRJ22_27400, cobA), as in step 5 of module M00926.
(6) Uroporphyrinogen III => Precorrin 2. 2 S-Adenosyl-L-methionine + Uroporphyrinogen III <=> 2 S-Adenosyl-L-homocysteine + Precorrin 2 (R03194, EC 2.1.1.107). Catalysed by uroporphyrin-III C-methyltransferase: cobA (JRJ22_12665); uroporphyrinogen III methyltransferase / synthase: cobA.
(7) Precorrin 2 => Sirohydrochlorin. Precorrin 2 + NAD+ <=> Sirohydrochlorin + NADH + H+ (R03947, EC 1.3.1.76). Catalysed by precorrin-2 dehydrogenase: JRJ22_23185.
(8) Sirohydrochlorin => Siroheme. Siroheme + 2 H+ <=> Fe2+ + Sirohydrochlorin (R02864, EC 4.99.1.4). Catalysed by sirohydrochlorin ferrochelatase: JRJ22_02740.

Tetrahydrofolate biosynthesis, GTP => THF (module M00126, complete in this genome)
(1) GTP => Formamidopyrimidine nucleoside triphosphate. GTP + H2O <=> Formamidopyrimidine nucleoside triphosphate (R00428, EC 3.5.4.16). Catalysed by GTP cyclohydrolase IA: folE (JRJ22_02355).
(2) Formamidopyrimidine nucleoside triphosphate => 2,5-Diaminopyrimidine nucleoside triphosphate. Formamidopyrimidine nucleoside triphosphate + H2O <=> 2,5-Diaminopyrimidine nucleoside triphosphate + Formate (R05046, EC 3.5.4.16). Catalysed by GTP cyclohydrolase IA: folE.
(3) 2,5-Diaminopyrimidine nucleoside triphosphate <=> 2,5-Diamino-6-(5'-triphosphoryl-3',4'-trihydroxy-2'-oxopentyl)-amino-4-oxopyrimidine (R05048, EC 3.5.4.16). Catalysed by GTP cyclohydrolase IA: folE.
(4) 2,5-Diamino-6-(5'-triphosphoryl-3',4'-trihydroxy-2'-oxopentyl)-amino-4-oxopyrimidine => 7,8-Dihydroneopterin 3'-triphosphate. 7,8-Dihydroneopterin 3'-triphosphate + H2O <=> 2,5-Diamino-6-(5'-triphosphoryl-3',4'-trihydroxy-2'-oxopentyl)-amino-4-oxopyrimidine (R04639, EC 3.5.4.16). Catalysed by GTP cyclohydrolase IA: folE.
(5) 7,8-Dihydroneopterin 3'-triphosphate => Dihydroneopterin phosphate. Reaction R04638. No gene is listed for this step.
(6) Dihydroneopterin phosphate => 7,8-Dihydroneopterin. Reaction R04621. No gene is listed for this step.
- Alternative to steps 5-6: 7,8-Dihydroneopterin 3'-triphosphate => 7,8-Dihydroneopterin. 7,8-Dihydroneopterin 3'-triphosphate + 3 H2O <=> 7,8-Dihydroneopterin + 3 Orthophosphate (R04620, EC 3.1.3.1). Catalysed by alkaline phosphatase: JRJ22_26455.
(7) 7,8-Dihydroneopterin => 6-(Hydroxymethyl)-7,8-dihydropterin. 7,8-Dihydroneopterin <=> Glycolaldehyde + 6-(Hydroxymethyl)-7,8-dihydropterin (R03504, EC 4.1.2.25). Catalysed by 7,8-dihydroneopterin aldolase/epimerase/oxygenase: folB (JRJ22_00360).
(8) 6-(Hydroxymethyl)-7,8-dihydropterin => 6-Hydroxymethyl-7,8-dihydropterin diphosphate. ATP + 6-(Hydroxymethyl)-7,8-dihydropterin <=> AMP + 6-Hydroxymethyl-7,8-dihydropterin diphosphate (R03503, EC 2.7.6.3). Catalysed by 2-amino-4-hydroxy-6-hydroxymethyldihydropteridine diphosphokinase: folK (JRJ22_00365).
(9) From the product of step 7: 6-(Hydroxymethyl)-7,8-dihydropterin => Dihydropteroate. 6-(Hydroxymethyl)-7,8-dihydropterin + 4-Aminobenzoate <=> Dihydropteroate + H2O (R03066, EC 2.5.1.15). Catalysed by dihydropteroate synthase: folP (JRJ22_00355).
(10) From the product of step 8: 6-Hydroxymethyl-7,8-dihydropterin diphosphate => Dihydropteroate. 6-Hydroxymethyl-7,8-dihydropterin diphosphate + 4-Aminobenzoate <=> Diphosphate + Dihydropteroate (R03067, EC 2.5.1.15). Catalysed by dihydropteroate synthase: folP.
(11) Dihydropteroate => Dihydrofolate. ATP + Dihydropteroate + L-Glutamate <=> ADP + Orthophosphate + Dihydrofolate (R02237, EC 6.3.2.12, 6.3.2.17). Catalysed by dihydrofolate synthase / folylpolyglutamate synthase: JRJ22_23125.
(12) Dihydrofolate <=> Tetrahydrofolate. Tetrahydrofolate + NAD+ <=> Dihydrofolate + NADH + H+ (R00936, EC 1.5.1.3). Catalysed by dihydrofolate reductase: JRJ22_14915, JRJ22_19080. Alternatively: Tetrahydrofolate + NADP+ <=> Dihydrofolate + NADPH + H+ (R00939, EC 1.5.1.3). Catalysed by dihydrofolate reductase: JRJ22_14915, JRJ22_19080.

NAD biosynthesis, aspartate => quinolinate => NAD (module M00115, complete in this genome)
(1) L-Aspartate => Iminoaspartate. L-Aspartate + Oxygen <=> Iminoaspartate + Hydrogen peroxide (R00481, EC 1.4.3.16). Catalysed by L-aspartate oxidase: nadB (JRJ22_00310).
(2) Iminoaspartate => Quinolinate. Quinolinate + 2 H2O + Orthophosphate <=> Iminoaspartate + Glycerone phosphate (R04292, EC 2.5.1.72). Catalysed by quinolinate synthase: nadA (JRJ22_00305).
(3) Quinolinate => Nicotinate D-ribonucleotide. Nicotinate D-ribonucleotide + Diphosphate + CO2 <=> Quinolinate + 5-Phospho-alpha-D-ribose 1-diphosphate (R03348, EC 2.4.2.19). Catalysed by nicotinate-nucleotide pyrophosphorylase (carboxylating): nadC (JRJ22_00315).
(4) Nicotinate D-ribonucleotide => Deamino-NAD+. ATP + Nicotinate D-ribonucleotide <=> Diphosphate + Deamino-NAD+ (R03005, EC 2.7.7.18). Catalysed by nicotinate-nucleotide adenylyltransferase: JRJ22_07065.
(5) Deamino-NAD+ => NAD+. ATP + Deamino-NAD+ + Ammonia <=> AMP + Diphosphate + NAD+ (R00189, EC 6.3.1.5). Catalysed by NAD+ synthase: nadE (JRJ22_02305). Alternatively: ATP + Deamino-NAD+ + L-Glutamine + H2O <=> AMP + Diphosphate + NAD+ + L-Glutamate (R00257, EC 6.3.5.1). Catalysed by NAD+ synthase (glutamine-hydrolysing): JRJ22_20905.

Pyrimidine ribonucleotide biosynthesis, UMP => UDP/UTP,CDP/CTP (module M00052, complete in this genome)
(1) UMP <=> UDP. ATP + UMP <=> ADP + UDP (R00158, EC 2.7.4.22). Catalysed by uridylate kinase: JRJ22_16545.
(2) UDP <=> UTP. ATP + UDP <=> ADP + UTP (R00156, EC 2.7.4.6). Catalysed by nucleoside-diphosphate kinase: ndk (JRJ22_18135).
(3) UTP => CTP. ATP + UTP + Ammonia <=> ADP + Orthophosphate + CTP (R00571, EC 6.3.4.2). Catalysed by CTP synthase: JRJ22_00590. Alternatively: ATP + UTP + L-Glutamine + H2O <=> ADP + Orthophosphate + CTP + L-Glutamate (R00573, EC 6.3.4.2). Catalysed by CTP synthase: JRJ22_00590.
(4) CTP <=> CDP. ATP + CDP <=> ADP + CTP (R00570, EC 2.7.4.6). Catalysed by nucleoside-diphosphate kinase: ndk.

Pantothenate biosynthesis, valine/L-aspartate => pantothenate (module M00119, complete in this genome)
(1) L-Valine <=> 3-Methyl-2-oxobutanoic acid. L-Valine + 2-Oxoglutarate <=> 3-Methyl-2-oxobutanoic acid + L-Glutamate (R01214, EC 2.6.1.42). Catalysed by branched-chain amino acid aminotransferase: ilvE (JRJ22_22995).
(2) 3-Methyl-2-oxobutanoic acid => 2-Dehydropantoate. 5,10-Methylenetetrahydrofolate + 3-Methyl-2-oxobutanoic acid + H2O <=> Tetrahydrofolate + 2-Dehydropantoate (R01226, EC 2.1.2.11). Catalysed by 3-methyl-2-oxobutanoate hydroxymethyltransferase: panB (JRJ22_17960).
(3) 2-Dehydropantoate => (R)-Pantoate. (R)-Pantoate + NADP+ <=> 2-Dehydropantoate + NADPH + H+ (R02472, EC 1.1.1.169). Catalysed by 2-dehydropantoate 2-reductase: JRJ22_13575, JRJ22_13600, JRJ22_21905.
(4) New starting compound: L-Aspartate => beta-Alanine. L-Aspartate <=> beta-Alanine + CO2 (R00489, EC 4.1.1.11). Catalysed by aspartate 1-decarboxylase: JRJ22_17950.
(5) (R)-Pantoate + beta-Alanine => Pantothenate. ATP + (R)-Pantoate + beta-Alanine <=> AMP + Diphosphate + Pantothenate (R02473, EC 6.3.2.1). Catalysed by pantoate--beta-alanine ligase: JRJ22_17955.

Coenzyme A biosynthesis, pantothenate => CoA (module M00120, complete in this genome)
(1) Pantothenate => D-4'-Phosphopantothenate. ATP + Pantothenate <=> ADP + D-4'-Phosphopantothenate (R03018, EC 2.7.1.33). Catalysed by type III pantothenate kinase: JRJ22_00320; type II pantothenate kinase: coaW (JRJ22_17145).
(2) D-4'-Phosphopantothenate => (R)-4'-Phosphopantothenoyl-L-cysteine. CTP + D-4'-Phosphopantothenate + L-Cysteine <=> CMP + Diphosphate + (R)-4'-Phosphopantothenoyl-L-cysteine (R04231, EC 6.3.2.5). Catalysed by phosphopantothenoylcysteine decarboxylase / phosphopantothenate---cysteine ligase: coaBC (JRJ22_11040).
(3) (R)-4'-Phosphopantothenoyl-L-cysteine => Pantetheine 4'-phosphate. (R)-4'-Phosphopantothenoyl-L-cysteine <=> Pantetheine 4'-phosphate + CO2 (R03269, EC 4.1.1.36). Catalysed by phosphopantothenoylcysteine decarboxylase / phosphopantothenate---cysteine ligase: coaBC.
(4) Pantetheine 4'-phosphate => Dephospho-CoA. ATP + Pantetheine 4'-phosphate <=> Diphosphate + Dephospho-CoA (R03035, EC 2.7.7.3). Catalysed by pantetheine-phosphate adenylyltransferase: coaD (JRJ22_11980).
(5) Dephospho-CoA => CoA. ATP + Dephospho-CoA <=> ADP + CoA (R00130, EC 2.7.1.24). Catalysed by dephospho-CoA kinase: JRJ22_08990.

Molybdenum cofactor biosynthesis, GTP => molybdenum cofactor (module M00880, complete in this genome)
(1) GTP => (8S)-3',8-Cyclo-7,8-dihydroguanosine 5'-triphosphate. GTP + S-Adenosyl-L-methionine + Reduced acceptor <=> (8S)-3',8-Cyclo-7,8-dihydroguanosine 5'-triphosphate + 5'-Deoxyadenosine + L-Methionine + Acceptor (R09394, EC 4.1.99.22). Catalysed by GTP 3',8-cyclase: moaA (JRJ22_21320), moaA (JRJ22_27270).
(2) (8S)-3',8-Cyclo-7,8-dihydroguanosine 5'-triphosphate => Precursor Z. (8S)-3',8-Cyclo-7,8-dihydroguanosine 5'-triphosphate + H2O <=> Precursor Z + Diphosphate (R11372, EC 4.6.1.17). Catalysed by cyclic pyranopterin monophosphate synthase: moaC (JRJ22_04325).
(3) Precursor Z => Molybdopterin. Precursor Z + 2 Thiocarboxy-[sulfur-carrier protein] <=> Molybdopterin + 2 Sulfur-carrier protein (R09395, EC 2.8.1.12). Catalysed by molybdopterin synthase catalytic subunit: JRJ22_08460.
(4) Molybdopterin => Adenylated molybdopterin. ATP + Molybdopterin <=> Diphosphate + Adenylated molybdopterin (R09726, EC 2.7.7.75). Catalysed by molybdopterin adenylyltransferase: JRJ22_15760; molybdopterin adenylyltransferase: JRJ22_04330.
(5) Adenylated molybdopterin => Molybdoenzyme molybdenum cofactor. Adenylated molybdopterin + Molybdate <=> Molybdoenzyme molybdenum cofactor + AMP + H2O (R09735, EC 2.10.1.1). Catalysed by molybdopterin molybdotransferase: JRJ22_14710.

Adenine ribonucleotide biosynthesis, IMP => ADP,ATP (module M00049, complete in this genome)
(1) IMP => N6-(1,2-Dicarboxyethyl)-AMP. GTP + IMP + L-Aspartate <=> GDP + Orthophosphate + N6-(1,2-Dicarboxyethyl)-AMP (R01135, EC 6.3.4.4). Catalysed by adenylosuccinate synthase: JRJ22_28870.
(2) N6-(1,2-Dicarboxyethyl)-AMP => AMP. N6-(1,2-Dicarboxyethyl)-AMP <=> Fumarate + AMP (R01083, EC 4.3.2.2). Catalysed by adenylosuccinate lyase: purB (JRJ22_02580).
(3) AMP => ADP. ATP + AMP <=> 2 ADP (R00127, EC 2.7.4.3). Catalysed by adenylate kinase: JRJ22_26105.
(4) ADP => ATP. ATP + NDP <=> ADP + Nucleoside triphosphate (R00331, EC 2.7.4.6). Catalysed by nucleoside-diphosphate kinase: ndk.

C1-unit interconversion, prokaryotes (module M00140, complete in this genome)
(1) Tetrahydrofolate => 5,10-Methylenetetrahydrofolate. 5,10-Methylenetetrahydrofolate + Glycine + H2O <=> Tetrahydrofolate + L-Serine (R00945, EC 2.1.2.1). Catalysed by glycine hydroxymethyltransferase: JRJ22_27145.
(2) 5,10-Methylenetetrahydrofolate <=> 5,10-Methenyltetrahydrofolate. 5,10-Methylenetetrahydrofolate + NADP+ <=> 5,10-Methenyltetrahydrofolate + NADPH (R01220, EC 1.5.1.5). Catalysed by methylenetetrahydrofolate dehydrogenase (NADP+) / methenyltetrahydrofolate cyclohydrolase: folD (JRJ22_20370).
(3) 5,10-Methenyltetrahydrofolate <=> 10-Formyltetrahydrofolate. 5,10-Methenyltetrahydrofolate + H2O <=> 10-Formyltetrahydrofolate + H+ (R01655, EC 3.5.4.9). Catalysed by methylenetetrahydrofolate dehydrogenase (NADP+) / methenyltetrahydrofolate cyclohydrolase: folD.
(4) 10-Formyltetrahydrofolate => Tetrahydrofolate. Tetrahydrofolate + Formate + ATP <=> ADP + Orthophosphate + 10-Formyltetrahydrofolate (R00943, EC 6.3.4.3). Catalysed by formate--tetrahydrofolate ligase: JRJ22_27360.

Lipoic acid biosynthesis, plants and bacteria, octanoyl-ACP => dihydrolipoyl-E2/H (module M00881, complete in this genome)
(1) Octanoyl-[acp] => [Lipoyl-carrier protein E2]-N6-octanoyl-L-lysine. Octanoyl-[acp] + Lipoyl-carrier protein E2 <=> [Lipoyl-carrier protein E2]-N6-octanoyl-L-lysine + Acyl-carrier protein (R12427, EC 2.3.1.181). Catalysed by lipoyl(octanoyl) transferase: lipB (JRJ22_20220).
(2) [Lipoyl-carrier protein E2]-N6-octanoyl-L-lysine => Enzyme N6-(dihydrolipoyl)lysine. [Lipoyl-carrier protein E2]-N6-octanoyl-L-lysine + [Fe-S] cluster scaffold protein carrying a [4Fe-4S]2+ cluster + 2 S-Adenosyl-L-methionine + 2 Reduced [2Fe-2S] ferredoxin + 8 H+ <=> Enzyme N6-(dihydrolipoyl)lysine + [Fe-S] cluster scaffold protein + 2 Hydrogen sulfide + 4 Fe2+ + 2 L-Methionine + 2 5'-Deoxyadenosine + 2 Oxidized [2Fe-2S] ferredoxin (R12423, EC 2.8.1.8). Catalysed by lipoyl synthase: lipA (JRJ22_24470).
(3) From the substrate of step 1: Octanoyl-[acp] => [Glycine cleavage system H]-N6-octanoyl-L-lysine. Octanoyl-[acp] + Glycine cleavage system H <=> [Glycine cleavage system H]-N6-octanoyl-L-lysine + Acyl-carrier protein (R12428, EC 2.3.1.181). Catalysed by lipoyl(octanoyl) transferase: lipB.
(4) [Glycine cleavage system H]-N6-octanoyl-L-lysine => Dihydrolipoylprotein. [Glycine cleavage system H]-N6-octanoyl-L-lysine + [Fe-S] cluster scaffold protein carrying a [4Fe-4S]2+ cluster + 2 S-Adenosyl-L-methionine + 2 Reduced [2Fe-2S] ferredoxin + 8 H+ <=> Dihydrolipoylprotein + [Fe-S] cluster scaffold protein + 2 Hydrogen sulfide + 4 Fe2+ + 2 L-Methionine + 2 5'-Deoxyadenosine + 2 Oxidized [2Fe-2S] ferredoxin (R12424, EC 2.8.1.8). Catalysed by lipoyl synthase: lipA.

Cobalamin biosynthesis, anaerobic, uroporphyrinogen III => sirohydrochlorin => cobyrinate a,c-diamide (module M00924, partly present)
(1) Uroporphyrinogen III => Precorrin 2. Reaction R03194 (cobA), as in step 6 of module M00846.
(2) Precorrin 2 => Sirohydrochlorin. Reaction R03947 (JRJ22_23185), as in step 7 of module M00846.
(3) Sirohydrochlorin => Cobalt-sirohydrochlorin. Sirohydrochlorin + Cobalt ion <=> Cobalt-sirohydrochlorin + 2 H+ (R05807, EC 4.99.1.3). Catalysed by sirohydrochlorin cobaltochelatase: JRJ22_07835.
(4) Cobalt-sirohydrochlorin => Cobalt-factor III. Cobalt-sirohydrochlorin + S-Adenosyl-L-methionine <=> Cobalt-factor III + S-Adenosyl-L-homocysteine (R05808, EC 2.1.1.151). Catalysed by precorrin-2/cobalt-factor-2 C20-methyltransferase: cobI (JRJ22_07860).
(5) Cobalt-factor III => Cobalt-precorrin 4. Reaction R11580. No gene is listed for this step.
(6) Cobalt-precorrin 4 => Cobalt-precorrin 5A. Cobalt-precorrin 4 + S-Adenosyl-L-methionine <=> Cobalt-precorrin 5A + S-Adenosyl-L-homocysteine (R05810, EC 2.1.1.271). Catalysed by precorrin-4/cobalt-precorrin-4 C11-methyltransferase: cobM (JRJ22_07865).
(7) Cobalt-precorrin 5A => Cobalt-precorrin 5B. Cobalt-precorrin 5A + H2O <=> Cobalt-precorrin 5B + Acetaldehyde (R07772, EC 3.7.1.12). Catalysed by cobalt-precorrin 5A hydrolase: JRJ22_07870.
(8) Cobalt-precorrin 5B => Cobalt-precorrin 6. Cobalt-precorrin 5B + S-Adenosyl-L-methionine <=> Cobalt-precorrin 6 + S-Adenosyl-L-homocysteine (R07773, EC 2.1.1.195). Catalysed by cobalt-precorrin-5B (C1)-methyltransferase: JRJ22_07850.
(9) Cobalt-precorrin 6 => Cobalt-dihydro-precorrin 6. Cobalt-precorrin 6 + NADH + H+ <=> Cobalt-dihydro-precorrin 6 + NAD+ (R05812, EC 1.3.1.106). Catalysed by precorrin-6A/cobalt-precorrin-6A reductase: cobK (JRJ22_07840).
(10) Cobalt-dihydro-precorrin 6 => Cobalt-precorrin 7. Cobalt-dihydro-precorrin 6 + S-Adenosyl-L-methionine <=> Cobalt-precorrin 7 + S-Adenosyl-L-homocysteine + CO2 (R07774, EC 2.1.1.196). Catalysed by precorrin-6B C5,15-methyltransferase / cobalt-precorrin-6B C5,C15-methyltransferase: cbiE (JRJ22_07855).
